Flagellar assembly - Lysinibacillus sp. RS11
KEGG pathway lyr02040
Organism: Lysinibacillus sp. RS11 (Prokaryotes > Bacteria > Bacilli > Lysinibacillus)
The steps and any description are KEGG's general ones. This genome's genes are matched to them by orthology.
Only part of this genome's gene assignments is listed here.
Class: Cellular Processes > Cell motility

## Genes
* flgB (AB9L17_05640): flagellar basal-body rod protein FlgB [K02387]
* flgC (AB9L17_05645): flagellar basal-body rod protein FlgC [K02388]
* flgK (AB9L17_03630): flagellar hook-associated protein 1 [K02396]
* flgM (AB9L17_03620): negative regulator of flagellin synthesis FlgM [K02398]
* flhA (AB9L17_05755): flagellar biosynthesis protein FlhA [K02400]
* flhB (AB9L17_05750): flagellar biosynthesis protein FlhB [K02401]
* fliE (AB9L17_05650): flagellar hook-basal body complex protein FliE [K02408]
* fliF (AB9L17_05655): flagellar M-ring protein FliF [K02409]
* fliI (AB9L17_05670): flagellum-specific ATP synthase [K02412; EC 7.4.2.8]
* fliM (AB9L17_05715): flagellar motor switch protein FliM [K02416]
* fliP (AB9L17_05735): flagellar biosynthesis protein FliP [K02419]
* motA (AB9L17_21635): chemotaxis protein MotA [K02556]
* rpoD (AB9L17_16485): RNA polymerase primary sigma factor [K03086]
* rpoN (AB9L17_06750): RNA polymerase sigma-54 factor [K03092]
* rpoN (AB9L17_22535): RNA polymerase sigma-54 factor [K03092]
